One subsystem of SRR9220655.asm1 (Gibbons-Lab/2021_microbiome_course_data), a genome-scale metabolic model of an organism or community that the file does not name: 3 reactions and 2 genes.
The model file names no subsystems; reactions are grouped by the subsystem or pathway that their identifiers have in BiGG, VMH, KEGG or MetaCyc, so a group may be only a fragment of its pathway.

- H2O [cytosol] + 4 UDPglucose [cytosol] → Cellulose (n=4 repeating units) [periplasm] + 4 H+ [cytosol] + 4 UDP [cytosol]. Cellulose synthase  UDP forming, encoded by k141_15_94.
- Cellulose (n=4 repeating units) + H2O → 2 Cellobiose in the periplasm. Endo 1 4 D glucanase cellolose, no gene assigned.
- Cellobiose + H2O → 2 D-Glucose in the periplasm. Beta glucosidase  periplasmic, encoded by k141_3_55.

Genes: k141_3_55, k141_15_94

Subsystem: Cell Envelope Biosynthesis, Cellulose Metabolism